Purine metabolism - Stenotrophomonas sp. 169
KEGG pathway steq00230
Organism: Stenotrophomonas sp. 169 (Prokaryotes > Bacteria > other Gammaproteobacteria > Stenotrophomonas)
The steps and any description are KEGG's general ones. This genome's genes are matched to them by orthology.
Only part of this genome's gene assignments is listed here.
Class: Metabolism > Nucleotide metabolism

De novo purine biosynthesis, PRPP + glutamine => IMP (module M00048, complete in this genome)
1. 5-Phospho-alpha-D-ribose 1-diphosphate + L-Glutamine => 5-Phosphoribosylamine. 5-Phosphoribosylamine + Diphosphate + L-Glutamate <=> L-Glutamine + 5-Phospho-alpha-D-ribose 1-diphosphate + H2O (R01072, EC 2.4.2.14). Catalysed by amidophosphoribosyltransferase: purF (ICJ04_14585).
2. 5-Phosphoribosylamine => 5'-Phosphoribosylglycinamide. ATP + 5-Phosphoribosylamine + Glycine <=> ADP + Orthophosphate + 5'-Phosphoribosylglycinamide (R04144, EC 6.3.4.13). Catalysed by phosphoribosylamine---glycine ligase: purD (ICJ04_16285).
3. 5'-Phosphoribosylglycinamide => 5'-Phosphoribosyl-N-formylglycinamide. 10-Formyltetrahydrofolate + 5'-Phosphoribosylglycinamide <=> Tetrahydrofolate + 5'-Phosphoribosyl-N-formylglycinamide (R04325, EC 2.1.2.2). Catalysed by phosphoribosylglycinamide formyltransferase 1: ICJ04_04715. Alternatively: Formate + ATP + 5'-Phosphoribosylglycinamide <=> ADP + Orthophosphate + 5'-Phosphoribosyl-N-formylglycinamide (R06974, EC 6.3.1.21). Catalysed by phosphoribosylglycinamide formyltransferase 2: purT (ICJ04_05255).
4. 5'-Phosphoribosyl-N-formylglycinamide => 2-(Formamido)-N1-(5'-phosphoribosyl)acetamidine. ATP + 5'-Phosphoribosyl-N-formylglycinamide + L-Glutamine + H2O <=> ADP + Orthophosphate + 2-(Formamido)-N1-(5'-phosphoribosyl)acetamidine + L-Glutamate (R04463, EC 6.3.5.3). Catalysed by phosphoribosylformylglycinamidine synthase: purL (ICJ04_02730).
5. 2-(Formamido)-N1-(5'-phosphoribosyl)acetamidine => Aminoimidazole ribotide. ATP + 2-(Formamido)-N1-(5'-phosphoribosyl)acetamidine <=> ADP + Orthophosphate + Aminoimidazole ribotide (R04208, EC 6.3.3.1). Catalysed by phosphoribosylformylglycinamidine cyclo-ligase: ICJ04_04730.
6. Aminoimidazole ribotide => 5-Carboxyamino-1-(5-phospho-D-ribosyl)imidazole. ATP + Aminoimidazole ribotide + HCO3- <=> ADP + Orthophosphate + 5-Carboxyamino-1-(5-phospho-D-ribosyl)imidazole (R07404, EC 6.3.4.18). Catalysed by 5-(carboxyamino)imidazole ribonucleotide synthase: ICJ04_12075.
7. 5-Carboxyamino-1-(5-phospho-D-ribosyl)imidazole <=> 1-(5-Phospho-D-ribosyl)-5-amino-4-imidazolecarboxylate (R07405, EC 5.4.99.18). Catalysed by 5-(carboxyamino)imidazole ribonucleotide mutase: purE (ICJ04_12080).
8. 1-(5-Phospho-D-ribosyl)-5-amino-4-imidazolecarboxylate <=> 1-(5'-Phosphoribosyl)-5-amino-4-(N-succinocarboxamide)-imidazole. ATP + 1-(5-Phospho-D-ribosyl)-5-amino-4-imidazolecarboxylate + L-Aspartate <=> ADP + Orthophosphate + 1-(5'-Phosphoribosyl)-5-amino-4-(N-succinocarboxamide)-imidazole (R04591, EC 6.3.2.6). Catalysed by phosphoribosylaminoimidazole-succinocarboxamide synthase: ICJ04_16605.
9. 1-(5'-Phosphoribosyl)-5-amino-4-(N-succinocarboxamide)-imidazole <=> 1-(5'-Phosphoribosyl)-5-amino-4-imidazolecarboxamide. 1-(5'-Phosphoribosyl)-5-amino-4-(N-succinocarboxamide)-imidazole <=> Fumarate + 1-(5'-Phosphoribosyl)-5-amino-4-imidazolecarboxamide (R04559, EC 4.3.2.2). Catalysed by adenylosuccinate lyase: purB (ICJ04_07485).
10. 1-(5'-Phosphoribosyl)-5-amino-4-imidazolecarboxamide => 1-(5'-Phosphoribosyl)-5-formamido-4-imidazolecarboxamide. 10-Formyltetrahydrofolate + 1-(5'-Phosphoribosyl)-5-amino-4-imidazolecarboxamide <=> Tetrahydrofolate + 1-(5'-Phosphoribosyl)-5-formamido-4-imidazolecarboxamide (R04560, EC 2.1.2.3). Catalysed by phosphoribosylaminoimidazolecarboxamide formyltransferase / IMP cyclohydrolase: purH (ICJ04_16275).
11. 1-(5'-Phosphoribosyl)-5-formamido-4-imidazolecarboxamide <=> IMP. IMP + H2O <=> 1-(5'-Phosphoribosyl)-5-formamido-4-imidazolecarboxamide (R01127, EC 3.5.4.10). Catalysed by phosphoribosylaminoimidazolecarboxamide formyltransferase / IMP cyclohydrolase: purH.

Adenine ribonucleotide degradation, AMP => Urate (module M00958, complete in this genome)
1. AMP => IMP. Reaction R00181.
2. IMP => Inosine. IMP + H2O <=> Inosine + Orthophosphate (R01126, EC 3.1.3.5). Catalysed by 5'-nucleotidase: ICJ04_07605; 5'/3'-nucleotidase: surE (ICJ04_11710).
3. From the substrate of step 1: AMP => Adenosine. AMP + H2O <=> Adenosine + Orthophosphate (R00183, EC 3.1.3.5). Catalysed by 5'-nucleotidase: ICJ04_07605; 5'/3'-nucleotidase: surE.
4. Adenosine => Inosine. Adenosine + H2O <=> Inosine + Ammonia (R01560, EC 3.5.4.4). Catalysed by purine-nucleoside/S-methyl-5'-thioadenosine phosphorylase / adenosine deaminase: pgeF (ICJ04_13670).
5. Inosine <=> Hypoxanthine. Inosine + Orthophosphate <=> Hypoxanthine + alpha-D-Ribose 1-phosphate (R01863, EC 2.4.2.1). Catalysed by purine-nucleoside/S-methyl-5'-thioadenosine phosphorylase / adenosine deaminase: pgeF.
6. Hypoxanthine => Xanthine. Hypoxanthine + NAD+ + H2O <=> Xanthine + NADH + H+ (R01768, EC 1.17.1.4). Catalysed by xanthine dehydrogenase YagR molybdenum-binding subunit: ICJ04_08965; xanthine dehydrogenase YagS FAD-binding subunit: ICJ04_08970; xanthine dehydrogenase YagT iron-sulfur-binding subunit: paoA (ICJ04_08975).
7. Xanthine => Urate. Xanthine + NAD+ + H2O <=> Urate + NADH + H+ (R02103, EC 1.17.1.4). Catalysed by xanthine dehydrogenase YagR molybdenum-binding subunit: ICJ04_08965; xanthine dehydrogenase YagS FAD-binding subunit: ICJ04_08970; xanthine dehydrogenase YagT iron-sulfur-binding subunit: paoA.

Guanine ribonucleotide biosynthesis, IMP => GDP,GTP (module M00050, complete in this genome)
1. IMP => Xanthosine 5'-phosphate. IMP + NAD+ + H2O <=> Xanthosine 5'-phosphate + NADH + H+ (R01130, EC 1.1.1.205). Catalysed by IMP dehydrogenase: guaB (ICJ04_10725).
2. Xanthosine 5'-phosphate => GMP. ATP + Xanthosine 5'-phosphate + Ammonia <=> AMP + Diphosphate + GMP (R01230, EC 6.3.5.2). Catalysed by GMP synthase (glutamine-hydrolysing): guaA (ICJ04_10720), ICJ04_17880. Alternatively: ATP + Xanthosine 5'-phosphate + L-Glutamine + H2O <=> AMP + Diphosphate + GMP + L-Glutamate (R01231, EC 6.3.5.2). Catalysed by GMP synthase (glutamine-hydrolysing): guaA, ICJ04_17880.
3. GMP <=> GDP. ATP + GMP <=> ADP + GDP (R00332, EC 2.7.4.8). Catalysed by guanylate kinase: gmk (ICJ04_04150).
4. GDP <=> GTP. ATP + GDP <=> ADP + GTP (R00330, EC 2.7.4.6). Catalysed by nucleoside-diphosphate kinase: ndk (ICJ04_10775).

Adenine ribonucleotide biosynthesis, IMP => ADP,ATP (module M00049, complete in this genome)
1. IMP => N6-(1,2-Dicarboxyethyl)-AMP. GTP + IMP + L-Aspartate <=> GDP + Orthophosphate + N6-(1,2-Dicarboxyethyl)-AMP (R01135, EC 6.3.4.4). Catalysed by adenylosuccinate synthase: ICJ04_12925.
2. N6-(1,2-Dicarboxyethyl)-AMP => AMP. N6-(1,2-Dicarboxyethyl)-AMP <=> Fumarate + AMP (R01083, EC 4.3.2.2). Catalysed by adenylosuccinate lyase: purB.
3. AMP <=> ADP. ATP + AMP <=> 2 ADP (R00127, EC 2.7.4.3). Catalysed by adenylate kinase: ICJ04_03980.
4. ADP <=> ATP. ATP + NDP <=> ADP + Nucleoside triphosphate (R00331, EC 2.7.4.6). Catalysed by nucleoside-diphosphate kinase: ndk.

Deoxyribonucleotide biosynthesis, ADP/GDP/CDP/UDP => dATP/dGTP/dCTP/dUTP (module M00053, complete in this genome)
1. ADP => dADP. dADP + Thioredoxin disulfide + H2O <=> Thioredoxin + ADP (R02017, EC 1.17.4.1). Catalysed by ribonucleoside-diphosphate reductase alpha chain: ICJ04_01070, ICJ04_08680; ribonucleoside-diphosphate reductase beta chain: ICJ04_01075, ICJ04_08685.
2. dADP <=> dATP. ATP + dADP <=> ADP + dATP (R01137, EC 2.7.4.6). Catalysed by nucleoside-diphosphate kinase: ndk.
3. New starting compound: GDP => dGDP. dGDP + Thioredoxin disulfide + H2O <=> GDP + Thioredoxin (R02019, EC 1.17.4.1). Catalysed by ribonucleoside-diphosphate reductase alpha chain: ICJ04_01070, ICJ04_08680; ribonucleoside-diphosphate reductase beta chain: ICJ04_01075, ICJ04_08685.
4. dGDP <=> dGTP. ATP + dGDP <=> ADP + dGTP (R01857, EC 2.7.4.6). Catalysed by nucleoside-diphosphate kinase: ndk.
5. New starting compound: CDP => dCDP. dCDP + Thioredoxin disulfide + H2O <=> Thioredoxin + CDP (R02024, EC 1.17.4.1). Catalysed by ribonucleoside-diphosphate reductase alpha chain: ICJ04_01070, ICJ04_08680; ribonucleoside-diphosphate reductase beta chain: ICJ04_01075, ICJ04_08685.
6. dCDP => dCTP. ATP + dCDP <=> ADP + dCTP (R02326, EC 2.7.4.6). Catalysed by nucleoside-diphosphate kinase: ndk.
7. New starting compound: UDP => dUDP. dUDP + Thioredoxin disulfide + H2O <=> Thioredoxin + UDP (R02018, EC 1.17.4.1). Catalysed by ribonucleoside-diphosphate reductase alpha chain: ICJ04_01070, ICJ04_08680; ribonucleoside-diphosphate reductase beta chain: ICJ04_01075, ICJ04_08685.
8. dUDP => dUTP. ATP + dUDP <=> ADP + dUTP (R02331, EC 2.7.4.6). Catalysed by nucleoside-diphosphate kinase: ndk.

Guanine ribonucleotide degradation, GMP => Urate (module M00959, partly present)
1. GMP => Guanosine. GMP + H2O <=> Guanosine + Orthophosphate (R01227, EC 3.1.3.5). Catalysed by 5'-nucleotidase: ICJ04_07605; 5'/3'-nucleotidase: surE.
2. Guanosine <=> Guanine. Guanosine + Orthophosphate <=> Guanine + alpha-D-Ribose 1-phosphate (R02147, EC 2.4.2.1). Catalysed by purine-nucleoside/S-methyl-5'-thioadenosine phosphorylase / adenosine deaminase: pgeF.
3. Guanine => Xanthine. Reaction R01676.
4. Xanthine => Urate. Reaction R02103 (ICJ04_08965, ICJ04_08970, paoA), as in step 7 of module M00958.

Further reactions
- 5-Hydroxyisourate => 5-Hydroxy-2-oxo-4-ureido-2,5-dihydro-1H-imidazole-5-carboxylate. 5-Hydroxyisourate + H2O <=> 5-Hydroxy-2-oxo-4-ureido-2,5-dihydro-1H-imidazole-5-carboxylate (R06601, EC 3.5.2.17). Catalysed by 5-hydroxyisourate hydrolase: uraH (ICJ04_05695).
- D-Ribose 5-phosphate => 5-Phospho-alpha-D-ribose 1-diphosphate. ATP + D-Ribose 5-phosphate <=> AMP + 5-Phospho-alpha-D-ribose 1-diphosphate (R01049, EC 2.7.6.1). Catalysed by ribose-phosphate pyrophosphokinase: ICJ04_14965.
- 1-(5'-Phosphoribosyl)-5-amino-4-imidazolecarboxamide <=> 5-Amino-4-imidazolecarboxyamide. 1-(5'-Phosphoribosyl)-5-amino-4-imidazolecarboxamide + Diphosphate <=> 5-Amino-4-imidazolecarboxyamide + 5-Phospho-alpha-D-ribose 1-diphosphate (R04378, EC 2.4.2.7). Catalysed by adenine phosphoribosyltransferase: ICJ04_10900.
- AMP => Adenine. AMP + H2O <=> Adenine + D-Ribose 5-phosphate (R00182, EC 3.2.2.4). Catalysed by pyrimidine/purine-5'-nucleotide nucleosidase: ICJ04_12050.
- Hypoxanthine => IMP. IMP + Diphosphate <=> Hypoxanthine + 5-Phospho-alpha-D-ribose 1-diphosphate (R01132, EC 2.4.2.8). Catalysed by hypoxanthine phosphoribosyltransferase: ICJ04_05875.
- dAMP <=> dADP. ATP + dAMP <=> ADP + dADP (R01547, EC 2.7.4.3). Catalysed by adenylate kinase: ICJ04_03980.
- dAMP <=> Deoxyadenosine. dAMP + H2O <=> Deoxyadenosine + Orthophosphate (R02088, EC 3.1.3.5). Catalysed by 5'-nucleotidase: ICJ04_07605; 5'/3'-nucleotidase: surE.
- AMP <=> Adenine. AMP + Diphosphate <=> Adenine + 5-Phospho-alpha-D-ribose 1-diphosphate (R00190, EC 2.4.2.7). Catalysed by adenine phosphoribosyltransferase: ICJ04_10900.
- Adenosine <=> AMP. ATP + Adenosine <=> ADP + AMP (R00185, EC 2.7.1.20). Catalysed by adenosine kinase: ICJ04_03345.
- Adenosine <=> Adenine. Adenosine + Orthophosphate <=> Adenine + alpha-D-Ribose 1-phosphate (R01561, EC 2.4.2.1). Catalysed by purine-nucleoside/S-methyl-5'-thioadenosine phosphorylase / adenosine deaminase: pgeF.
- Xanthine => Xanthosine 5'-phosphate. Xanthosine 5'-phosphate + Diphosphate <=> Xanthine + 5-Phospho-alpha-D-ribose 1-diphosphate (R02142, EC 2.4.2.8). Catalysed by hypoxanthine phosphoribosyltransferase: ICJ04_05875.
- Xanthosine 5'-phosphate => Xanthosine. Xanthosine 5'-phosphate + H2O <=> Xanthosine + Orthophosphate (R02719, EC 3.1.3.5). Catalysed by 5'-nucleotidase: ICJ04_07605; 5'/3'-nucleotidase: surE.
- P1,P4-Bis(5'-adenosyl)tetraphosphate => ADP. P1,P4-Bis(5'-adenosyl)tetraphosphate + H2O <=> 2 ADP (R00125, EC 3.6.1.41). Catalysed by bis(5'-nucleosyl)-tetraphosphatase (symmetrical): ICJ04_15305.
- ATP => AMP. ATP + H2O <=> AMP + Diphosphate (R00087, EC 3.6.1.9). Catalysed by nucleoside triphosphate diphosphatase: mazG (ICJ04_13280).
- Guanine => GMP. GMP + Diphosphate <=> Guanine + 5-Phospho-alpha-D-ribose 1-diphosphate (R01229, EC 2.4.2.8). Catalysed by hypoxanthine phosphoribosyltransferase: ICJ04_05875.
- dGTP => dGMP. dGTP + H2O <=> dGMP + Diphosphate (R01855, EC 3.6.1.-). Catalysed by XTP/dITP diphosphohydrolase: rdgB (ICJ04_04130).
- dGMP <=> Deoxyguanosine. dGMP + H2O <=> Deoxyguanosine + Orthophosphate (R01968, EC 3.1.3.5). Catalysed by 5'-nucleotidase: ICJ04_07605; 5'/3'-nucleotidase: surE.
- dGMP <=> dGDP. ATP + dGMP <=> ADP + dGDP (R02090, EC 2.7.4.8). Catalysed by guanylate kinase: gmk.
- N6-Succino-2-amino-2'-deoxyadenylate => dZMP. N6-Succino-2-amino-2'-deoxyadenylate <=> dZMP + Fumarate (R12851, EC 4.3.2.2). Catalysed by adenylosuccinate lyase: purB.
- dZMP => dZDP. dZMP + ATP <=> dZDP + ADP (R12852, EC 2.7.4.8). Catalysed by guanylate kinase: gmk.
- dZDP => dZTP. dZDP + ATP <=> dZTP + ADP (R12853, EC 2.7.4.6). Catalysed by nucleoside-diphosphate kinase: ndk.
- GTP => GMP. GTP + H2O <=> GMP + Diphosphate (R00426, EC 3.6.1.9). Catalysed by nucleoside triphosphate diphosphatase: mazG.
- GTP => Guanosine 3'-diphosphate 5'-triphosphate. ATP + GTP <=> AMP + Guanosine 3'-diphosphate 5'-triphosphate (R00429, EC 2.7.6.5). Catalysed by GTP pyrophosphokinase: ICJ04_13375; GTP diphosphokinase / guanosine-3',5'-bis(diphosphate) 3'-diphosphatase: ICJ04_04160.
- Guanosine 3'-diphosphate 5'-triphosphate <=> Guanosine 3',5'-bis(diphosphate). Guanosine 3'-diphosphate 5'-triphosphate + H2O <=> Guanosine 3',5'-bis(diphosphate) + Orthophosphate (R03409, EC 3.6.1.11, 3.6.1.40). Catalysed by exopolyphosphatase / guanosine-5'-triphosphate,3'-diphosphate pyrophosphatase: ppx (ICJ04_14555).
- Guanosine 3',5'-bis(diphosphate) <=> GDP. Guanosine 3',5'-bis(diphosphate) + H2O <=> GDP + Diphosphate (R00336, EC 3.1.7.2). Catalysed by GTP diphosphokinase / guanosine-3',5'-bis(diphosphate) 3'-diphosphatase: ICJ04_04160.
- IDP <=> ITP. ATP + IDP <=> ADP + ITP (R00722, EC 2.7.4.6). Catalysed by nucleoside-diphosphate kinase: ndk.
- ITP => IMP. ITP + H2O <=> IMP + Diphosphate (R00720, EC 3.6.1.66). Catalysed by XTP/dITP diphosphohydrolase: rdgB; nucleoside triphosphate diphosphatase: mazG.
- ADP-ribose => D-Ribose 5-phosphate. ADP-ribose + H2O <=> AMP + D-Ribose 5-phosphate (R01054, EC 3.6.1.13, 3.6.1.-). Catalysed by ADP-ribose diphosphatase: ICJ04_15160; ADP compounds hydrolase: nudE (ICJ04_13290).
- alpha-D-Ribose 1-phosphate <=> D-Ribose 5-phosphate (R01057, EC 5.4.2.2). Catalysed by phosphomannomutase / phosphoglucomutase: ICJ04_01550, ICJ04_02530, ICJ04_02565.
- XTP => Xanthosine 5'-phosphate. XTP + H2O <=> Xanthosine 5'-phosphate + Diphosphate (R02720, EC 3.6.1.66). Catalysed by XTP/dITP diphosphohydrolase: rdgB.
- dIDP <=> dITP. ATP + dIDP <=> ADP + dITP (R03530, EC 2.7.4.6). Catalysed by nucleoside-diphosphate kinase: ndk.
- dITP => 2'-Deoxyinosine 5'-phosphate. dITP + H2O <=> 2'-Deoxyinosine 5'-phosphate + Diphosphate (R03531, EC 3.6.1.66). Catalysed by XTP/dITP diphosphohydrolase: rdgB.
- 3'-AMP => Adenosine. 3'-AMP + H2O <=> Adenosine + Orthophosphate (R01562, EC 3.1.3.6). Catalysed by 5'/3'-nucleotidase: surE.
- Guanosine 3'-phosphate => Guanosine. Guanosine 3'-phosphate + H2O <=> Guanosine + Orthophosphate (R02148, EC 3.1.3.6). Catalysed by 5'/3'-nucleotidase: surE.

Modules complete in this genome
- De novo purine biosynthesis, PRPP + glutamine => IMP (M00048)
- Adenine ribonucleotide biosynthesis, IMP => ADP,ATP (M00049)
- Guanine ribonucleotide biosynthesis, IMP => GDP,GTP (M00050)
- Deoxyribonucleotide biosynthesis, ADP/GDP/CDP/UDP => dATP/dGTP/dCTP/dUTP (M00053)
- PRPP biosynthesis, ribose-5P => PRPP (M00005)
- Adenine ribonucleotide degradation, AMP => Urate (M00958)
